Putative Transporters in Enterobacter cloacae subsp cloacae ATCC 13047
Subsystem of EMBL GEMs Enterobacter cloacae subsp cloacae ATCC 13047, a genome-scale metabolic model of Enterobacter cloacae subsp cloacae ATCC 13047. It holds 3 reactions and 3 genes.
The model file names no subsystems; reactions are grouped by the subsystem or pathway that their identifiers have in BiGG, VMH, KEGG or MetaCyc, so a group may be only a fragment of its pathway.

1. D-galactarte transport via proton symport, reversible (GALCTt2r)
   D-Galactarate [extracellular space] + H+ [extracellular space] <-> D-Galactarate [cytosol] + H+ [cytosol]
   Genes: YP_003614478.1

2. D-glucarate transport via proton symport, reversible (GLCRt2r)
   D-Glucarate [extracellular space] + H+ [extracellular space] <-> D-Glucarate [cytosol] + H+ [cytosol]
   Genes: YP_003614478.1 or YP_003614605.1

3. 3-phenylpropionate transport via proton symport, reversible (PPPNt2r)
   H+ [extracellular space] + Phenylpropanoate [extracellular space] <-> H+ [cytosol] + Phenylpropanoate [cytosol]
   Genes: YP_003614369.1

Genes: YP_003614478.1, YP_003614605.1, YP_003614369.1